AGORA2 Escherichia coli O104 H4 str LB226692: Glutathione metabolism
Organism: Escherichia coli O104 H4 str LB226692
8 reactions and 15 genes.

- L-3-Cyanoalanine + L-glutamate + H+ <-> gamma-Glutamyl-beta-cyanoalanine + H2O in the cytosol. (5-Glutamyl)-peptide:amino-acid 5-glutamyltransferase (EC 2.3.2.2), encoded by Escherichia_coli_O104_H4_str_LB226692__.RAST.CDS.3436 or Escherichia_coli_O104_H4_str_LB226692__.RAST.CDS.3435 or Escherichia_coli_O104_H4_str_LB226692__.RAST.CDS.1832.
- L-3-Cyanoalanine + L-glutamate + 2 H+ -> gamma-Glutamyl-3-aminopropiononitrile + CO2 + H2O in the cytosol. (5-Glutamyl)-peptide:amino-acid 5-glutamyltransferase (EC 2.3.2.2), encoded by Escherichia_coli_O104_H4_str_LB226692__.RAST.CDS.3436 or Escherichia_coli_O104_H4_str_LB226692__.RAST.CDS.3435 or Escherichia_coli_O104_H4_str_LB226692__.RAST.CDS.1832.
- L-cysteinylglycine + H2O -> L-cysteine + Glycine in the cytosol. Alanyl Aminopeptidase (Cys-Gly) (EC 3.4.11.1, 3.4.11.2, 3.4.11.23, 3.4.13.-, 3.4.13.18), encoded by Escherichia_coli_O104_H4_str_LB226692__.RAST.CDS.481 or Escherichia_coli_O104_H4_str_LB226692__.RAST.CDS.823 or Escherichia_coli_O104_H4_str_LB226692__.RAST.CDS.3002 or Escherichia_coli_O104_H4_str_LB226692__.RAST.CDS.4926 or Escherichia_coli_O104_H4_str_LB226692__.RAST.CDS.388 or Escherichia_coli_O104_H4_str_LB226692__.RAST.CDS.5035 or Escherichia_coli_O104_H4_str_LB226692__.RAST.CDS.2870 or (Escherichia_coli_O104_H4_str_LB226692__.RAST.CDS.722 or Escherichia_coli_O104_H4_str_LB226692__.RAST.CDS.5035).
- ATP + L-cysteine + L-glutamate -> ADP + gamma-L-Glutamyl-L-cysteine + H+ + phosphate in the cytosol. Gamma-Glutamylcysteine Synthetase (EC 6.3.2.2), encoded by Escherichia_coli_O104_H4_str_LB226692__.RAST.CDS.2726.
- ATP + gamma-L-Glutamyl-L-cysteine + Glycine -> ADP + Reduced glutathione + H+ + phosphate in the cytosol. Glutathione Synthetase (EC 6.3.2.3), encoded by Escherichia_coli_O104_H4_str_LB226692__.RAST.CDS.2428.
- 2 Reduced glutathione + Hydrogen peroxide -> Oxidized glutathione + 2 H2O in the cytosol. Glutathione Peroxidase (EC 1.11.1.9), encoded by Escherichia_coli_O104_H4_str_LB226692__.RAST.CDS.3874.
- 2 Reduced glutathione + NADP+ <-> Oxidized glutathione + H+ + NADPH in the cytosol. glutathione disulfide reductase (EC 1.8.1.7), encoded by Escherichia_coli_O104_H4_str_LB226692__.RAST.CDS.1748.
- L-cysteinylglycine + L-glutamate -> Reduced glutathione + H2O in the cytosol. Gamma-glutamyltransferase (EC 2.3.2.2), encoded by Escherichia_coli_O104_H4_str_LB226692__.RAST.CDS.1832 or Escherichia_coli_O104_H4_str_LB226692__.RAST.CDS.3435 or Escherichia_coli_O104_H4_str_LB226692__.RAST.CDS.3436.

Genes: Escherichia_coli_O104_H4_str_LB226692__.RAST.CDS.3436, Escherichia_coli_O104_H4_str_LB226692__.RAST.CDS.3435, Escherichia_coli_O104_H4_str_LB226692__.RAST.CDS.1832, Escherichia_coli_O104_H4_str_LB226692__.RAST.CDS.481, Escherichia_coli_O104_H4_str_LB226692__.RAST.CDS.823, Escherichia_coli_O104_H4_str_LB226692__.RAST.CDS.3002, Escherichia_coli_O104_H4_str_LB226692__.RAST.CDS.4926, Escherichia_coli_O104_H4_str_LB226692__.RAST.CDS.388, Escherichia_coli_O104_H4_str_LB226692__.RAST.CDS.5035, Escherichia_coli_O104_H4_str_LB226692__.RAST.CDS.2870, Escherichia_coli_O104_H4_str_LB226692__.RAST.CDS.722, Escherichia_coli_O104_H4_str_LB226692__.RAST.CDS.2726, Escherichia_coli_O104_H4_str_LB226692__.RAST.CDS.3874, Escherichia_coli_O104_H4_str_LB226692__.RAST.CDS.1748, Escherichia_coli_O104_H4_str_LB226692__.RAST.CDS.2428